Pathway: Nucleotide excision repair - Burkholderia mallei SAVP1
KEGG pathway bmv03420
Organism: Burkholderia mallei SAVP1 (Prokaryotes > Bacteria > Betaproteobacteria > Burkholderia)
Genes are placed on KEGG's reference pathway by orthology. The organism may not use every step.
Class: Genetic Information Processing > Replication and repair

Nucleotide excision repair (NER) is a mechanism to recognize and repair bulky DNA damage caused by compounds, environmental carcinogens, and exposure to UV-light. In humans hereditary defects in the NER pathway are linked to at least three diseases: xeroderma pigmentosum (XP), Cockayne syndrome (CS), and trichothiodystrophy (TTD). The repair of damaged DNA involves at least 30 polypeptides within two different sub-pathways of NER known as transcription-coupled repair (TCR-NER) and global genome repair (GGR-NER). TCR refers to the expedited repair of lesions located in the actively transcribed strand of genes by RNA polymerase II (RNAP II). In GGR-NER the first step of damage recognition involves XPC-hHR23B complex together with XPE complex (in prokaryotes, uvrAB complex). The following steps of GGR-NER and TCR-NER are similar.

## Genes
* mfd (BMASAVP1_A1988): transcription-repair coupling factor [K03723; EC 5.6.2.4]
* uvrA2 (BMASAVP1_1218): excinuclease ABC, subunit A, form 2 [K03701]
* uvrA (BMASAVP1_A0063): excinuclease ABC, A subunit [K03701]
* uvrB (BMASAVP1_1739): excinuclease ABC, B subunit [K03702]
* uvrC (BMASAVP1_A2456): excinuclease ABC, C subunit [K03703]
* uvrD (BMASAVP1_A1461): DNA helicase II [K03657; EC 5.6.2.4]
* polA (BMASAVP1_1500): DNA polymerase I [K02335; EC 2.7.7.7]
* ligA (BMASAVP1_A2062): DNA ligase, NAD-dependent [K01972; EC 6.5.1.2]
